Cardiolipin Biosynthesis CL(16:0/17:0/19:0/a-21:0) (SMP0664350)

Organism: Rattus norvegicus
Category: Metabolite Pathway / Metabolic
Propagated by homology from SMP0223840

Description
Cardiolipin (CL) is an important component of the inner mitochondrial membrane where it constitutes about 20% of the total lipid composition. It is essential for the optimal function of numerous enzymes that are involved in mitochondrial energy metabolism (Wikipedia). Cardiolipin biosynthesis occurs mainly in the mitochondria, but there also exists an alternative synthesis route for CDP-diacylglycerol that takes place in the endoplasmic reticulum. This second route may supplement this pathway. All membrane-localized enzymes are coloured dark green in the image. First, dihydroxyacetone phosphate (or glycerone phosphate) from glycolysis is used by the cytosolic enzyme glycerol-3-phosphate dehydrogenase [NAD(+)] to synthesize sn-glycerol 3-phosphate. Second, the mitochondrial outer membrane enzyme glycerol-3-phosphate acyltransferase esterifies an acyl-group to the sn-1 position of sn-glycerol 3-phosphate to form 1-acyl-sn-glycerol 3-phosphate (lysophosphatidic acid or LPA). Third, the enzyme 1-acyl-sn-glycerol-3-phosphate acyltransferase converts LPA into phosphatidic acid (PA or 1,2-diacyl-sn-glycerol 3-phosphate) by esterifying an acyl-group to the sn-2 position of the glycerol backbone. PA is then transferred to the inner mitochondrial membrane to continue cardiolipin synthesis. Fourth, magnesium-dependent phosphatidate cytidylyltransferase catalyzes the conversion of PA into CDP-diacylglycerol. Fifth, CDP-diacylglycerol--glycerol-3-phosphate 3-phosphatidyltransferase synthesizes phosphatidylglycerophosphate (PGP). Sixth, phosphatidylglycerophosphatase and protein-tyrosine phosphatase dephosphorylates PGP to form phosphatidylglycerol (PG). Last, cardiolipin synthase catalyzes the synthesis of cardiolipin by transferring a phosphatidyl group from a second CDP-diacylglycerol to PG. It requires a divalent metal cation cofactor.

References
PMID 15057822, PMID 22673903, PMID 15489334, PMID 15632090